A KEGG organism pathway
Organism: Bradyrhizobium sp. BWA-3-5 (Prokaryotes > Bacteria > Alphaproteobacteria > Bradyrhizobium)
Projected from a reference pathway through KEGG orthologs, so not all of it need apply to this organism.
Only part of this genome's gene assignments is listed here.

Reaction sequence 1 (genes listed for only part of it):
1) Tetrahydrofolate <=> 5,10-Methylenetetrahydrofolate. 5,10-Methylenetetrahydrofolate + Glycine + H2O <=> Tetrahydrofolate + L-Serine (R00945, EC 2.1.2.1). Catalysed by glycine hydroxymethyltransferase: glyA (RX331_17080).
2) 5,10-Methylenetetrahydrofolate <=> 5,10-Methenyltetrahydrofolate. 5,10-Methylenetetrahydrofolate + NADP+ <=> 5,10-Methenyltetrahydrofolate + NADPH (R01220, EC 1.5.1.5). Catalysed by methylenetetrahydrofolate dehydrogenase (NADP+) / methenyltetrahydrofolate cyclohydrolase: folD (RX331_01415).
3) 5,10-Methenyltetrahydrofolate <=> 10-Formyltetrahydrofolate. 5,10-Methenyltetrahydrofolate + H2O <=> 10-Formyltetrahydrofolate + H+ (R01655, EC 3.5.4.9). Catalysed by methylenetetrahydrofolate dehydrogenase (NADP+) / methenyltetrahydrofolate cyclohydrolase: folD.
4) 10-Formyltetrahydrofolate <=> Tetrahydrofolate. Reaction R00943.

Reaction sequence 2 (genes listed for only part of it):
1) L-Methionine => S-Adenosyl-L-methionine. Orthophosphate + Diphosphate + S-Adenosyl-L-methionine <=> ATP + L-Methionine + H2O (R00177, EC 2.5.1.6). Catalysed by S-adenosylmethionine synthetase: metK (RX331_11115).
2) S-Adenosyl-L-methionine => S-Adenosyl-L-homocysteine. Reaction R04858.
3) S-Adenosyl-L-homocysteine => L-Homocysteine. S-Adenosyl-L-homocysteine + H2O <=> Adenosine + L-Homocysteine (R00192, EC 3.13.2.1). Catalysed by adenosylhomocysteinase: ahcY (RX331_11120).
4) L-Serine + L-Homocysteine => L-Cystathionine. Reaction R01290.

Further reactions:
5-Methyltetrahydrofolate <=> Tetrahydrofolate. 5-Methyltetrahydrofolate + L-Homocysteine <=> Tetrahydrofolate + L-Methionine (R00946, EC 2.1.1.13). Catalysed by 5-methyltetrahydrofolate--homocysteine methyltransferase: metH (RX331_35355).
Tetrahydrofolate <=> 5,10-Methylenetetrahydrofolate. [Protein]-S8-aminomethyldihydrolipoyllysine + Tetrahydrofolate <=> Dihydrolipoylprotein + 5,10-Methylenetetrahydrofolate + Ammonia (R04125, EC 2.1.2.10). Catalysed by glycine cleavage system T protein (aminomethyltransferase): gcvT (RX331_13775).
5,10-Methenyltetrahydrofolate => Folinic acid. Folinic acid <=> 5,10-Methenyltetrahydrofolate + H2O (R02300, EC 2.1.2.10). Catalysed by glycine cleavage system T protein (aminomethyltransferase): gcvT.
5,10-Methenyltetrahydrofolate => Tetrahydrofolate. 5'-Phosphoribosylglycinamide + 5,10-Methenyltetrahydrofolate + H2O <=> 5'-Phosphoribosyl-N-formylglycinamide + Tetrahydrofolate (R04326, EC 2.1.2.2). Catalysed by phosphoribosylglycinamide formyltransferase 1: purN (RX331_21260).
10-Formyltetrahydrofolate => Tetrahydrofolate. 10-Formyltetrahydrofolate + H2O <=> Formate + Tetrahydrofolate (R00944, EC 3.5.1.10). Catalysed by formyltetrahydrofolate deformylase: purU (RX331_11065).
10-Formyltetrahydrofolate <=> Tetrahydrofolate. 10-Formyltetrahydrofolate + 5'-Phosphoribosylglycinamide <=> Tetrahydrofolate + 5'-Phosphoribosyl-N-formylglycinamide (R04325, EC 2.1.2.2). Catalysed by phosphoribosylglycinamide formyltransferase 1: purN.
10-Formyltetrahydrofolate <=> Tetrahydrofolate. 10-Formyltetrahydrofolate + 1-(5'-Phosphoribosyl)-5-amino-4-imidazolecarboxamide <=> Tetrahydrofolate + 1-(5'-Phosphoribosyl)-5-formamido-4-imidazolecarboxamide (R04560, EC 2.1.2.3). Catalysed by phosphoribosylaminoimidazolecarboxamide formyltransferase / IMP cyclohydrolase: purH (RX331_01245).

Other genes on the map:
lpdA (RX331_01935): dihydrolipoyl dehydrogenase [K00382; EC 1.8.1.4]
lpdA (RX331_18175): dihydrolipoyl dehydrogenase [K00382; EC 1.8.1.4]
gcvH (RX331_13770): glycine cleavage system H protein [K02437]

The pathway described above: One carbon pool by folate - Bradyrhizobium sp. BWA-3-5
KEGG pathway brab00670
Class: Metabolism > Metabolism of cofactors and vitamins
